Biosynthesis of cofactors - Littorina saxatilis
KEGG pathway lsax01240
Organism: Littorina saxatilis (Eukaryotes > Animals > other Protostomes > Mollusks)
The steps and any description are KEGG's general ones. This genome's genes are matched to them by orthology.
Only part of this genome's gene assignments is listed here.
Class: Pathway map

[Heme biosynthesis, animals and fungi, glycine => heme (module M00868, complete in this genome)]
(1) Glycine => 5-Aminolevulinate. Succinyl-CoA + Glycine <=> 5-Aminolevulinate + CoA + CO2 (R00830, EC 2.3.1.37). Catalysed by 5-aminolevulinate synthase: 138964460.
(2) 5-Aminolevulinate => Porphobilinogen. 2 5-Aminolevulinate <=> Porphobilinogen + 2 H2O (R00036, EC 4.2.1.24). Catalysed by porphobilinogen synthase: 138948887.
(3) Porphobilinogen => Hydroxymethylbilane. Reaction R00084.
(4) Hydroxymethylbilane => Uroporphyrinogen III. Hydroxymethylbilane <=> Uroporphyrinogen III + H2O (R03165, EC 4.2.1.75). Catalysed by uroporphyrinogen-III synthase: 138981309.
(5) Uroporphyrinogen III => Coproporphyrinogen III. Uroporphyrinogen III <=> Coproporphyrinogen III + 4 CO2 (R03197, EC 4.1.1.37). Catalysed by uroporphyrinogen decarboxylase: 138966169.
(6) Coproporphyrinogen III => Protoporphyrinogen IX. Coproporphyrinogen III + Oxygen <=> Protoporphyrinogen IX + 2 CO2 + 2 H2O (R03220, EC 1.3.3.3). Catalysed by coproporphyrinogen III oxidase: 138961660.
(7) Protoporphyrinogen IX => Protoporphyrin. Protoporphyrinogen IX + 3 Oxygen <=> Protoporphyrin + 3 Hydrogen peroxide (R03222, EC 1.3.3.4). Catalysed by protoporphyrinogen/coproporphyrinogen III oxidase: 138983849.
(8) Protoporphyrin => Heme. Protoporphyrin + Fe2+ <=> Heme + 2 H+ (R00310, EC 4.98.1.1). Catalysed by protoporphyrin/coproporphyrin ferrochelatase: 138950827.

[Ubiquinone biosynthesis, eukaryotes, 4-hydroxybenzoate + polyprenyl-PP => ubiquinone (module M00128, complete in this genome)]
(1) 4-Hydroxybenzoate + all-trans-Polyprenyl diphosphate => 4-Hydroxy-3-polyprenylbenzoate. Reaction R05000.
(2) 4-Hydroxy-3-polyprenylbenzoate => 3,4-Dihydroxy-5-polyprenylbenzoate. 4-Hydroxy-3-polyprenylbenzoate + 2 Reduced [2Fe-2S] ferredoxin + Oxygen + 2 H+ <=> 3,4-Dihydroxy-5-polyprenylbenzoate + 2 Oxidized [2Fe-2S] ferredoxin + H2O (R08770, EC 1.14.15.45). Catalysed by 4-hydroxy-3-polyprenylbenzoate 5-hydroxylase / 2-methoxy-6-polyprenylphenol 4-hydroxylase: 138952447.
(3) 3,4-Dihydroxy-5-polyprenylbenzoate => 3-Methoxy-4-hydroxy-5-polyprenylbenzoate. 3,4-Dihydroxy-5-polyprenylbenzoate + S-Adenosyl-L-methionine <=> 3-Methoxy-4-hydroxy-5-polyprenylbenzoate + S-Adenosyl-L-homocysteine (R08771, EC 2.1.1.114). Catalysed by polyprenyldihydroxybenzoate methyltransferase / 3-demethylubiquinol 3-O-methyltransferase: 138962301.
(4) 3-Methoxy-4-hydroxy-5-polyprenylbenzoate => 2-Polyprenyl-6-methoxyphenol. 3-Methoxy-4-hydroxy-5-polyprenylbenzoate <=> 2-Polyprenyl-6-methoxyphenol + CO2 (R08772, EC 4.1.1.130). Catalysed by 4-hydroxy-3-methoxy-5-polyprenylbenzoate decarboxylase: 138948624.
(5) 2-Polyprenyl-6-methoxyphenol => 2-Methoxy-6-all-trans-polyprenyl-1,4-benzoquinol. 2-Polyprenyl-6-methoxyphenol + 2 Reduced [2Fe-2S] ferredoxin + Oxygen + 2 H+ <=> 2-Methoxy-6-all-trans-polyprenyl-1,4-benzoquinol + 2 Oxidized [2Fe-2S] ferredoxin + H2O (R13426, EC 1.14.15.46). Catalysed by 4-hydroxy-3-polyprenylbenzoate 5-hydroxylase / 2-methoxy-6-polyprenylphenol 4-hydroxylase: 138952447.
(6) 2-Methoxy-6-all-trans-polyprenyl-1,4-benzoquinol => 5-Methoxy-2-methyl-3-(all-trans-polyprenyl)benzene-1,4-diol. S-Adenosyl-L-methionine + 2-Methoxy-6-all-trans-polyprenyl-1,4-benzoquinol <=> S-Adenosyl-L-homocysteine + 5-Methoxy-2-methyl-3-(all-trans-polyprenyl)benzene-1,4-diol (R09737, EC 2.1.1.201). Catalysed by 2-methoxy-6-polyprenyl-1,4-benzoquinol methylase: 138976631.
(7) 5-Methoxy-2-methyl-3-(all-trans-polyprenyl)benzene-1,4-diol => 2-Polyprenyl-3-methyl-6-methoxy-1,4-benzoquinone. Reaction R13456.
(8) 2-Polyprenyl-3-methyl-6-methoxy-1,4-benzoquinone => 2-Polyprenyl-3-methyl-5-hydroxy-6-methoxy-1,4-benzoquinone. 2-Polyprenyl-3-methyl-6-methoxy-1,4-benzoquinone + NADH + Oxygen <=> 2-Polyprenyl-3-methyl-5-hydroxy-6-methoxy-1,4-benzoquinone + NAD+ + H2O (R13408, EC 1.14.13.253). Catalysed by 3-demethoxyubiquinone 3-hydroxylase (NADH): 138959479.
(9) 2-Polyprenyl-3-methyl-5-hydroxy-6-methoxy-1,4-benzoquinone => Ubiquinone. 2-Polyprenyl-3-methyl-5-hydroxy-6-methoxy-1,4-benzoquinone + S-Adenosyl-L-methionine <=> Ubiquinone + S-Adenosyl-L-homocysteine (R08781, EC 2.1.1.64). Catalysed by polyprenyldihydroxybenzoate methyltransferase / 3-demethylubiquinol 3-O-methyltransferase: 138962301.

[NAD biosynthesis, tryptophan => quinolinate => NAD (module M00912, complete in this genome)]
(1) L-Tryptophan => L-Formylkynurenine. L-Tryptophan + Oxygen <=> L-Formylkynurenine (R00678, EC 1.13.11.52). Catalysed by indoleamine 2,3-dioxygenase: 138958242.
(2) L-Formylkynurenine => L-Kynurenine. Reaction R01959.
(3) L-Kynurenine => 3-Hydroxy-L-kynurenine. Reaction R01960.
(4) 3-Hydroxy-L-kynurenine => 3-Hydroxyanthranilate. 3-Hydroxy-L-kynurenine + H2O <=> 3-Hydroxyanthranilate + L-Alanine (R02668, EC 3.7.1.3). Catalysed by kynureninase: 138979719.
(5) 3-Hydroxyanthranilate => 2-Amino-3-carboxymuconate semialdehyde. 3-Hydroxyanthranilate + Oxygen <=> 2-Amino-3-carboxymuconate semialdehyde (R02665, EC 1.13.11.6). Catalysed by 3-hydroxyanthranilate 3,4-dioxygenase: 138953926.
(6) 2-Amino-3-carboxymuconate semialdehyde => Quinolinate. Quinolinate + H2O <=> 2-Amino-3-carboxymuconate semialdehyde (R04293). Non-enzymatic.
(7) Quinolinate => Nicotinate D-ribonucleotide. Nicotinate D-ribonucleotide + Diphosphate + CO2 <=> Quinolinate + 5-Phospho-alpha-D-ribose 1-diphosphate (R03348, EC 2.4.2.19). Catalysed by nicotinate-nucleotide pyrophosphorylase (carboxylating): 138976233.
(8) Nicotinate D-ribonucleotide => Deamino-NAD+. ATP + Nicotinate D-ribonucleotide <=> Diphosphate + Deamino-NAD+ (R03005, EC 2.7.7.1, 2.7.7.18). Catalysed by nicotinamide mononucleotide adenylyltransferase: 138981079.
(9) Deamino-NAD+ => NAD+. ATP + Deamino-NAD+ + L-Glutamine + H2O <=> AMP + Diphosphate + NAD+ + L-Glutamate (R00257, EC 6.3.5.1). Catalysed by NAD+ synthase (glutamine-hydrolysing): 138962383.

[Adenine ribonucleotide biosynthesis, IMP => ADP,ATP (module M00049, complete in this genome)]
(1) IMP => N6-(1,2-Dicarboxyethyl)-AMP. GTP + IMP + L-Aspartate <=> GDP + Orthophosphate + N6-(1,2-Dicarboxyethyl)-AMP (R01135, EC 6.3.4.4). Catalysed by adenylosuccinate synthase: 138951709, 138952001, 138952206.
(2) N6-(1,2-Dicarboxyethyl)-AMP => AMP. N6-(1,2-Dicarboxyethyl)-AMP <=> Fumarate + AMP (R01083, EC 4.3.2.2). Catalysed by adenylosuccinate lyase: 138960306.
(3) AMP => ADP. ATP + AMP <=> 2 ADP (R00127, EC 2.7.4.3). Catalysed by adenylate kinase: 138952966; adenylate kinase: 138978564; adenylate/nucleoside-diphosphate kinase: 138962054. Alternatively: Nucleoside triphosphate + AMP <=> NDP + ADP (R00333, EC 2.7.4.10). Catalysed by nucleoside-triphosphate--adenylate kinase: 138967371.
(4) ADP => ATP. ATP + NDP <=> ADP + Nucleoside triphosphate (R00331, EC 2.7.4.6). Catalysed by adenylate/nucleoside-diphosphate kinase: 138962054.

[Pyrimidine ribonucleotide biosynthesis, UMP => UDP/UTP,CDP/CTP (module M00052, complete in this genome)]
(1) UMP <=> UDP. ATP + UMP <=> ADP + UDP (R00158, EC 2.7.4.14). Catalysed by UMP-CMP kinase: 138967569.
(2) UDP <=> UTP. ATP + UDP <=> ADP + UTP (R00156, EC 2.7.4.6). Catalysed by adenylate/nucleoside-diphosphate kinase: 138962054.
(3) UTP => CTP. ATP + UTP + Ammonia <=> ADP + Orthophosphate + CTP (R00571, EC 6.3.4.2). Catalysed by CTP synthase: 138963262. Alternatively: ATP + UTP + L-Glutamine + H2O <=> ADP + Orthophosphate + CTP + L-Glutamate (R00573, EC 6.3.4.2). Catalysed by CTP synthase: 138963262.
(4) CTP <=> CDP. ATP + CDP <=> ADP + CTP (R00570, EC 2.7.4.6). Catalysed by adenylate/nucleoside-diphosphate kinase: 138962054.

[Coenzyme A biosynthesis, pantothenate => CoA (module M00120, complete in this genome)]
(1) Pantothenate => D-4'-Phosphopantothenate. ATP + Pantothenate <=> ADP + D-4'-Phosphopantothenate (R03018, EC 2.7.1.33). Catalysed by type II pantothenate kinase: 138981812.
(2) D-4'-Phosphopantothenate => (R)-4'-Phosphopantothenoyl-L-cysteine. ATP + D-4'-Phosphopantothenate + L-Cysteine <=> AMP + Diphosphate + (R)-4'-Phosphopantothenoyl-L-cysteine (R04230, EC 6.3.2.51). Catalysed by phosphopantothenate---cysteine ligase (ATP): 138947224.
(3) (R)-4'-Phosphopantothenoyl-L-cysteine => Pantetheine 4'-phosphate. (R)-4'-Phosphopantothenoyl-L-cysteine <=> Pantetheine 4'-phosphate + CO2 (R03269, EC 4.1.1.36). Catalysed by phosphopantothenoylcysteine decarboxylase: 138974442.
(4) Pantetheine 4'-phosphate => Dephospho-CoA. ATP + Pantetheine 4'-phosphate <=> Diphosphate + Dephospho-CoA (R03035, EC 2.7.7.3). Catalysed by phosphopantetheine adenylyltransferase / dephospho-CoA kinase: 138981492.
(5) Dephospho-CoA => CoA. ATP + Dephospho-CoA <=> ADP + CoA (R00130, EC 2.7.1.24). Catalysed by phosphopantetheine adenylyltransferase / dephospho-CoA kinase: 138981492.

[Molybdenum cofactor biosynthesis, GTP => molybdenum cofactor (module M00880, complete in this genome)]
(1) GTP => (8S)-3',8-Cyclo-7,8-dihydroguanosine 5'-triphosphate. GTP + S-Adenosyl-L-methionine + Reduced acceptor <=> (8S)-3',8-Cyclo-7,8-dihydroguanosine 5'-triphosphate + 5'-Deoxyadenosine + L-Methionine + Acceptor (R09394, EC 4.1.99.22). Catalysed by GTP 3',8-cyclase / cyclic pyranopterin monophosphate synthase: 138953708.
(2) (8S)-3',8-Cyclo-7,8-dihydroguanosine 5'-triphosphate => Precursor Z. (8S)-3',8-Cyclo-7,8-dihydroguanosine 5'-triphosphate + H2O <=> Precursor Z + Diphosphate (R11372, EC 4.6.1.17). Catalysed by GTP 3',8-cyclase / cyclic pyranopterin monophosphate synthase: 138953708.
(3) Precursor Z => Molybdopterin. Precursor Z + 2 Thiocarboxy-[sulfur-carrier protein] <=> Molybdopterin + 2 Sulfur-carrier protein (R09395, EC 2.8.1.12). Catalysed by molybdopterin synthase catalytic subunit: 138947220.
(4) Molybdopterin => Adenylated molybdopterin. ATP + Molybdopterin <=> Diphosphate + Adenylated molybdopterin (R09726, EC 2.7.7.75). Catalysed by gephyrin: 138953296.
(5) Adenylated molybdopterin => Molybdoenzyme molybdenum cofactor. Adenylated molybdopterin + Molybdate <=> Molybdoenzyme molybdenum cofactor + AMP + H2O (R09735, EC 2.10.1.1). Catalysed by gephyrin: 138953296.

[Lipoic acid biosynthesis, animals and bacteria, octanoyl-ACP => dihydrolipoyl-H => dihydrolipoyl-E2 (module M00883, complete in this genome)]
(1) Octanoyl-[acp] => [Glycine cleavage system H]-N6-octanoyl-L-lysine. Octanoyl-[acp] + Glycine cleavage system H <=> [Glycine cleavage system H]-N6-octanoyl-L-lysine + Acyl-carrier protein (R12428, EC 2.3.1.181). Catalysed by lipoyl(octanoyl) transferase 2: 138945698.
(2) [Glycine cleavage system H]-N6-octanoyl-L-lysine => Dihydrolipoylprotein. [Glycine cleavage system H]-N6-octanoyl-L-lysine + [Fe-S] cluster scaffold protein carrying a [4Fe-4S]2+ cluster + 2 S-Adenosyl-L-methionine + 2 Reduced [2Fe-2S] ferredoxin + 8 H+ <=> Dihydrolipoylprotein + [Fe-S] cluster scaffold protein + 2 Hydrogen sulfide + 4 Fe2+ + 2 L-Methionine + 2 5'-Deoxyadenosine + 2 Oxidized [2Fe-2S] ferredoxin (R12424, EC 2.8.1.8). Catalysed by lipoyl synthase: 138968988.
(3) Dihydrolipoylprotein => Enzyme N6-(dihydrolipoyl)lysine. Dihydrolipoylprotein + Lipoyl-carrier protein E2 <=> Glycine cleavage system H + Enzyme N6-(dihydrolipoyl)lysine (R12432, EC 2.3.1.204). Catalysed by lipoyltransferase 1: 138980531.

[Glutathione biosynthesis, glutamate => glutathione (module M00118, complete in this genome)]
(1) L-Glutamate => gamma-L-Glutamyl-L-cysteine. ATP + L-Glutamate + L-Cysteine <=> ADP + Orthophosphate + gamma-L-Glutamyl-L-cysteine (R00894, EC 6.3.2.2). Catalysed by glutamate---cysteine ligase catalytic subunit: 138980104; glutamate---cysteine ligase regulatory subunit: 138948515.
(2) gamma-L-Glutamyl-L-cysteine => Glutathione. ATP + gamma-L-Glutamyl-L-cysteine + Glycine <=> ADP + Orthophosphate + Glutathione (R00497, EC 6.3.2.3). Catalysed by glutathione synthase: 138969012.

[Ascorbate biosynthesis, animals, glucose-1P => ascorbate (module M00129, partly present)]
(1) D-Glucose 1-phosphate => UDP-glucose. UTP + D-Glucose 1-phosphate <=> Diphosphate + UDP-glucose (R00289, EC 2.7.7.9). Catalysed by UTP--glucose-1-phosphate uridylyltransferase: 138953934.
(2) UDP-glucose => UDP-glucuronate. UDP-glucose + H2O + 2 NAD+ <=> UDP-glucuronate + 2 NADH + 2 H+ (R00286, EC 1.1.1.22). Catalysed by UDPglucose 6-dehydrogenase: 138968293.
(3) UDP-glucuronate => beta-D-Glucuronoside. UDP-glucuronate + ROH <=> UDP + beta-D-Glucuronoside (R01383, EC 2.4.1.17). Catalysed by glucuronosyltransferase: 138952833, 138957614, 138981743.
(4) beta-D-Glucuronoside => D-Glucuronate. H2O + beta-D-Glucuronoside <=> D-Glucuronate + Alcohol (R01478, EC 3.2.1.31). Catalysed by beta-glucuronidase: 138975354.
(5) D-Glucuronate => L-Gulonate. Reaction R01481.
(6) L-Gulonate => L-Gulono-1,4-lactone. L-Gulono-1,4-lactone + H2O <=> L-Gulonate (R02933, EC 3.1.1.17). Catalysed by gluconolactonase: 138954611, 138954612.
(7) L-Gulono-1,4-lactone => Ascorbate. L-Gulono-1,4-lactone + Oxygen <=> L-xylo-Hexulonolactone + Hydrogen peroxide (R03184, EC 1.1.3.8). Catalysed by L-gulonolactone oxidase: 138971473. Then: Ascorbate <=> L-xylo-Hexulonolactone (R00647). Non-enzymatic. Alternatively: L-Gulono-1,4-lactone + Oxygen <=> Ascorbate + Hydrogen peroxide (R10053, EC 1.1.3.8). Catalysed by L-gulonolactone oxidase: 138971473.

[NAD biosynthesis, aspartate => quinolinate => NAD (module M00115, partly present)]
(1) L-Aspartate => Iminoaspartate. L-Aspartate + NAD+ <=> Iminoaspartate + NADH + H+ (R07410, EC 1.4.1.21). Catalysed by aspartate dehydrogenase: 138975988. Alternatively: L-Aspartate + NADP+ <=> Iminoaspartate + NADPH + H+ (R07407, EC 1.4.1.21). Catalysed by aspartate dehydrogenase: 138975988.
(2) Iminoaspartate => Quinolinate. Reaction R04292.
(3) Quinolinate => Nicotinate D-ribonucleotide. Reaction R03348 (138976233), as in step 7 of module M00912.
(4) Nicotinate D-ribonucleotide => Deamino-NAD+. Reaction R03005 (138981079), as in step 8 of module M00912.
(5) Deamino-NAD+ => NAD+. Reaction R00257 (138962383), as in step 9 of module M00912.

[Heme biosynthesis, bacteria, glutamyl-tRNA => coproporphyrin III => heme (module M00926, partly present)]
(1) L-Glutamyl-tRNA(Glu) => (S)-4-Amino-5-oxopentanoate. Reaction R04109.
(2) (S)-4-Amino-5-oxopentanoate => 5-Aminolevulinate. Reaction R02272.
(3) 5-Aminolevulinate => Porphobilinogen. Reaction R00036 (138948887), as in step 2 of module M00868.
(4) Porphobilinogen => Hydroxymethylbilane. Reaction R00084.
(5) Hydroxymethylbilane => Uroporphyrinogen III. Reaction R03165 (138981309), as in step 4 of module M00868.
(6) Uroporphyrinogen III => Coproporphyrinogen III. Reaction R03197 (138966169), as in step 5 of module M00868.
(7) Coproporphyrinogen III => Coproporphyrin III. Coproporphyrinogen III + 3 Oxygen <=> Coproporphyrin III + 3 Hydrogen peroxide (R04178, EC 1.3.3.15). Catalysed by protoporphyrinogen/coproporphyrinogen III oxidase: 138983849.
(8) Coproporphyrin III => Fe-coproporphyrin III. Fe-coproporphyrin III + 2 H+ <=> Coproporphyrin III + Fe2+ (R11329, EC 4.99.1.9). Catalysed by protoporphyrin/coproporphyrin ferrochelatase: 138950827.
(9) Fe-coproporphyrin III => Heme. Reaction R11522.

[De novo pyrimidine biosynthesis, glutamine (+ PRPP) => UMP (module M00051, partly present)]
(1) L-Glutamine => Carbamoyl phosphate. 2 ATP + L-Glutamine + HCO3- + H2O <=> 2 ADP + Orthophosphate + L-Glutamate + Carbamoyl phosphate (R00575, EC 6.3.5.5). Catalysed by carbamoyl-phosphate synthase / aspartate carbamoyltransferase / dihydroorotase: 138966357.
(2) Carbamoyl phosphate => N-Carbamoyl-L-aspartate. Carbamoyl phosphate + L-Aspartate <=> Orthophosphate + N-Carbamoyl-L-aspartate (R01397, EC 2.1.3.2). Catalysed by carbamoyl-phosphate synthase / aspartate carbamoyltransferase / dihydroorotase: 138966357.
(3) N-Carbamoyl-L-aspartate => (S)-Dihydroorotate. (S)-Dihydroorotate + H2O <=> N-Carbamoyl-L-aspartate (R01993, EC 3.5.2.3). Catalysed by carbamoyl-phosphate synthase / aspartate carbamoyltransferase / dihydroorotase: 138966357.
(4) (S)-Dihydroorotate => Orotate. (S)-Dihydroorotate + Quinone <=> Orotate + Hydroquinone (R01868, EC 1.3.5.2). Catalysed by dihydroorotate dehydrogenase: 138958984.
(5) Orotate + 5-Phospho-alpha-D-ribose 1-diphosphate => Orotidine 5'-phosphate. Reaction R01870.
(6) Orotidine 5'-phosphate => UMP. Reaction R00965.

[C1-unit interconversion, eukaryotes (module M00141, partly present)]
(1) Tetrahydrofolate => 5,10-Methylenetetrahydrofolate. Reaction R00945.
(2) 5,10-Methylenetetrahydrofolate <=> 5,10-Methenyltetrahydrofolate. 5,10-Methylenetetrahydrofolate + NADP+ <=> 5,10-Methenyltetrahydrofolate + NADPH (R01220, EC 1.5.1.5). Catalysed by methylenetetrahydrofolate dehydrogenase (NADP+) / methenyltetrahydrofolate cyclohydrolase / formyltetrahydrofolate synthetase: 138953208. Alternatively: 5,10-Methylenetetrahydrofolate + NAD+ <=> 5,10-Methenyltetrahydrofolate + NADH (R01218, EC 1.5.1.15). Catalysed by methylenetetrahydrofolate dehydrogenase(NAD+) / 5,10-methenyltetrahydrofolate cyclohydrolase: 138955910.
(3) 5,10-Methenyltetrahydrofolate <=> 10-Formyltetrahydrofolate. 5,10-Methenyltetrahydrofolate + H2O <=> 10-Formyltetrahydrofolate + H+ (R01655, EC 3.5.4.9). Catalysed by methylenetetrahydrofolate dehydrogenase (NADP+) / methenyltetrahydrofolate cyclohydrolase / formyltetrahydrofolate synthetase: 138953208; methylenetetrahydrofolate dehydrogenase(NAD+) / 5,10-methenyltetrahydrofolate cyclohydrolase: 138955910.
(4) 10-Formyltetrahydrofolate => Tetrahydrofolate. Tetrahydrofolate + Formate + ATP <=> ADP + Orthophosphate + 10-Formyltetrahydrofolate (R00943, EC 6.3.4.3). Catalysed by methylenetetrahydrofolate dehydrogenase (NADP+) / methenyltetrahydrofolate cyclohydrolase / formyltetrahydrofolate synthetase: 138953208.

[Lipoic acid biosynthesis, plants and bacteria, octanoyl-ACP => dihydrolipoyl-E2/H (module M00881, partly present)]
(1) Octanoyl-[acp] => [Lipoyl-carrier protein E2]-N6-octanoyl-L-lysine. Octanoyl-[acp] + Lipoyl-carrier protein E2 <=> [Lipoyl-carrier protein E2]-N6-octanoyl-L-lysine + Acyl-carrier protein (R12427, EC 2.3.1.181). Catalysed by lipoyltransferase 1: 138980531.
(2) [Lipoyl-carrier protein E2]-N6-octanoyl-L-lysine => Enzyme N6-(dihydrolipoyl)lysine. [Lipoyl-carrier protein E2]-N6-octanoyl-L-lysine + [Fe-S] cluster scaffold protein carrying a [4Fe-4S]2+ cluster + 2 S-Adenosyl-L-methionine + 2 Reduced [2Fe-2S] ferredoxin + 8 H+ <=> Enzyme N6-(dihydrolipoyl)lysine + [Fe-S] cluster scaffold protein + 2 Hydrogen sulfide + 4 Fe2+ + 2 L-Methionine + 2 5'-Deoxyadenosine + 2 Oxidized [2Fe-2S] ferredoxin (R12423, EC 2.8.1.8). Catalysed by lipoyl synthase: 138968988.
(3) From the substrate of step 1: Octanoyl-[acp] => [Glycine cleavage system H]-N6-octanoyl-L-lysine. Reaction R12428 (138945698), as in step 1 of module M00883.
(4) [Glycine cleavage system H]-N6-octanoyl-L-lysine => Dihydrolipoylprotein. Reaction R12424 (138968988), as in step 2 of module M00883.

[Further reactions]
* L-Glutamate => L-Glutamyl-tRNA(Glu). tRNA(Glu) + L-Glutamate + ATP <=> L-Glutamyl-tRNA(Glu) + Diphosphate + AMP (R05578, EC 6.1.1.17). Catalysed by glutamyl-tRNA synthetase: 138945980; bifunctional glutamyl/prolyl-tRNA synthetase: 138953432.
* Malonyl-[acp] methyl ester => 3-Ketoglutaryl-[acp] methyl ester. Malonyl-[acp] methyl ester + Malonyl-[acyl-carrier protein] <=> 3-Ketoglutaryl-[acp] methyl ester + CO2 + Acyl-carrier protein (R10115, EC 2.3.1.179). Catalysed by 3-oxoacyl-[acyl-carrier-protein] synthase II: 138975729.
* Glutaryl-[acp] methyl ester => 3-Ketopimeloyl-[acp] methyl ester. Glutaryl-[acp] methyl ester + Malonyl-[acyl-carrier protein] <=> 3-Ketopimeloyl-[acp] methyl ester + CO2 + Acyl-carrier protein (R10119, EC 2.3.1.179). Catalysed by 3-oxoacyl-[acyl-carrier-protein] synthase II: 138975729.
* Riboflavin => FMN. ATP + Riboflavin <=> ADP + FMN (R00549, EC 2.7.1.26). Catalysed by riboflavin kinase: 138950580.
* FMN => FAD. ATP + FMN <=> Diphosphate + FAD (R00161, EC 2.7.7.2). Catalysed by FAD synthetase: 138971881.
* Cob(II)yrinate a,c diamide => Adenosyl cobyrinate a,c diamide. 2 ATP + 2 Cob(II)yrinate a,c diamide + [Reduced NADPH---hemoprotein reductase] <=> 2 Triphosphate + 2 Adenosyl cobyrinate a,c diamide + [Oxidized NADPH---hemoprotein reductase] (R12184, EC 2.5.1.17). Catalysed by cob(I)alamin adenosyltransferase: 138975782.
* D-Fructose 6-phosphate => D-Mannose 6-phosphate. D-Mannose 6-phosphate <=> D-Fructose 6-phosphate (R00772, EC 5.3.1.8). Catalysed by mannose-6-phosphate isomerase: 138946279.
* D-Mannose 6-phosphate <=> D-Mannose 1-phosphate (R01818, EC 5.4.2.8). Catalysed by phosphomannomutase: 138958801.
* D-Mannose 1-phosphate => GDP-mannose. GTP + D-Mannose 1-phosphate <=> Diphosphate + GDP-mannose (R00885, EC 2.7.7.13). Catalysed by mannose-1-phosphate guanylyltransferase: 138965488.
* Dihydropteroate => Dihydrofolate. ATP + Dihydropteroate + L-Glutamate <=> ADP + Orthophosphate + Dihydrofolate (R02237, EC 6.3.2.17). Catalysed by folylpolyglutamate synthase: 138948719.
* Dihydrofolate <=> Tetrahydrofolate. Tetrahydrofolate + NAD+ <=> Dihydrofolate + NADH + H+ (R00936, EC 1.5.1.3). Catalysed by dihydrofolate reductase: 138953778.
* Dihydrofolate <=> Tetrahydrofolate. Tetrahydrofolate + NADP+ <=> Dihydrofolate + NADPH + H+ (R00939, EC 1.5.1.3). Catalysed by dihydrofolate reductase: 138953778.
* 2-Oxo-3-hydroxy-4-phosphobutanoate <=> O-Phospho-4-hydroxy-L-threonine. O-Phospho-4-hydroxy-L-threonine + 2-Oxoglutarate <=> 2-Oxo-3-hydroxy-4-phosphobutanoate + L-Glutamate (R05085, EC 2.6.1.52). Catalysed by phosphoserine aminotransferase: 138967675.
* Pyridoxine phosphate => Pyridoxal phosphate. Pyridoxine phosphate + Oxygen <=> Hydrogen peroxide + Pyridoxal phosphate (R00278, EC 1.4.3.5). Catalysed by pyridoxamine 5'-phosphate oxidase: 138981896.
* Thiamin monophosphate => Thiamine. Thiamin monophosphate + H2O <=> Thiamine + Orthophosphate (R02135, EC 3.1.3.1). Catalysed by alkaline phosphatase: 138969097, 138969101, 138978911, 138978913.
* Thiamine => Thiamin diphosphate. ATP + Thiamine <=> AMP + Thiamin diphosphate (R00619, EC 2.7.6.2). Catalysed by thiamine pyrophosphokinase: 138946991.
* L-Valine <=> 3-Methyl-2-oxobutanoic acid. L-Valine + 2-Oxoglutarate <=> 3-Methyl-2-oxobutanoic acid + L-Glutamate (R01214, EC 2.6.1.42). Catalysed by branched-chain amino acid aminotransferase: 138971810.
* D-Ribose 5-phosphate + D-Glyceraldehyde 3-phosphate + L-Glutamine => Pyridoxal phosphate. D-Ribose 5-phosphate + D-Glyceraldehyde 3-phosphate + L-Glutamine <=> Pyridoxal phosphate + L-Glutamate + 3 H2O + Orthophosphate (R10089, EC 4.3.3.6). Catalysed by pyridoxal 5'-phosphate synthase pdxT subunit: 138971746.
* 7,8-Dihydroneopterin 3'-triphosphate => 7,8-Dihydroneopterin. 7,8-Dihydroneopterin 3'-triphosphate + 3 H2O <=> 7,8-Dihydroneopterin + 3 Orthophosphate (R04620, EC 3.1.3.1). Catalysed by alkaline phosphatase: 138969097, 138969101, 138978911, 138978913.
* Phylloquinol => Vitamin K1 epoxide. Gla protein + Vitamin K1 epoxide + H2O <=> Gla protein precursor + Phylloquinol + CO2 + Oxygen (R05144, EC 4.1.1.90). Catalysed by vitamin K-dependent gamma-carboxylase: 138959002.
* Heme => Heme O. Heme + H2O + trans,trans-Farnesyl diphosphate <=> Heme O + Diphosphate (R07411, EC 2.5.1.141). Catalysed by heme o synthase: 138959470.
* Heme O => Heme A. Heme O + H2O + 2 Acceptor <=> Heme A + 2 Reduced acceptor (R07412, EC 1.17.99.9). Catalysed by heme a synthase: 138982207.
* GTP => 7,8-Dihydroneopterin 3'-triphosphate. GTP + H2O <=> 7,8-Dihydroneopterin 3'-triphosphate + Formate (R00424, EC 3.5.4.16). Catalysed by GTP cyclohydrolase IA: 138953740.
* 7,8-Dihydroneopterin 3'-triphosphate => 6-Pyruvoyltetrahydropterin. 7,8-Dihydroneopterin 3'-triphosphate <=> 6-Pyruvoyltetrahydropterin + Triphosphate (R04286, EC 4.2.3.12). Catalysed by 6-pyruvoyltetrahydropterin/6-carboxytetrahydropterin synthase: 138981025.
* 6-Pyruvoyltetrahydropterin => Tetrahydrobiopterin. Tetrahydrobiopterin + 2 NADP+ <=> 6-Pyruvoyltetrahydropterin + 2 NADPH + 2 H+ (R08208, EC 1.1.1.153). Catalysed by sepiapterin reductase: 138982699.
* Menaquinol => 2,3-Epoxymenaquinone. 2,3-Epoxymenaquinone + Gla protein + H2O <=> Menaquinol + Gla protein precursor + CO2 + Oxygen (R09991, EC 4.1.1.90). Catalysed by vitamin K-dependent gamma-carboxylase: 138959002.
* Dihydrofolate <=> Folate. Dihydrofolate + NAD+ <=> Folate + NADH + H+ (R02235, EC 1.5.1.3). Catalysed by dihydrofolate reductase: 138953778.
* Folate => Tetrahydrofolate. Tetrahydrofolate + 2 NAD+ <=> Folate + 2 NADH + 2 H+ (R00937, EC 1.5.1.3). Catalysed by dihydrofolate reductase: 138953778.
* Tetrahydrofolate <=> THF-L-glutamate. ATP + Tetrahydrofolate + L-Glutamate <=> ADP + Orthophosphate + THF-L-glutamate (R00942, EC 6.3.2.17). Catalysed by folylpolyglutamate synthase: 138948719.
* Folate => Tetrahydrofolate. Tetrahydrofolate + 2 NADP+ <=> Folate + 2 NADPH + 2 H+ (R00940, EC 1.5.1.3). Catalysed by dihydrofolate reductase: 138953778.
* Dihydrofolate <=> Folate. Dihydrofolate + NADP+ <=> Folate + NADPH + H+ (R02236, EC 1.5.1.3). Catalysed by dihydrofolate reductase: 138953778.
* Enzyme N6-(dihydrolipoyl)lysine <=> Enzyme N6-(lipoyl)lysine. Enzyme N6-(dihydrolipoyl)lysine + NAD+ <=> Enzyme N6-(lipoyl)lysine + NADH + H+ (R07618, EC 1.8.1.4). Catalysed by dihydrolipoyl dehydrogenase: 138963912.
* Pyridoxal <=> Pyridoxal phosphate. Pyridoxal phosphate + H2O <=> Pyridoxal + Orthophosphate (R00173, EC 3.1.3.74). Catalysed by pyridoxal phosphate phosphatase PHOSPHO2: 138982445.
* Pyridoxal <=> Pyridoxal phosphate. ATP + Pyridoxal <=> ADP + Pyridoxal phosphate (R00174, EC 2.7.1.35). Catalysed by pyridoxine kinase: 138961996.
* Nicotinate => Nicotinate D-ribonucleotide. Nicotinate D-ribonucleotide + Diphosphate + ADP + Orthophosphate <=> Nicotinate + 5-Phospho-alpha-D-ribose 1-diphosphate + ATP + H2O + H+ (R01724, EC 6.3.4.21). Catalysed by nicotinate phosphoribosyltransferase: 138980468.
* Cob(I)alamin => Cobamide coenzyme. ATP + Cob(I)alamin <=> Triphosphate + Cobamide coenzyme (R01492, EC 2.5.1.17). Catalysed by cob(I)alamin adenosyltransferase: 138975782.
* Pyridoxine <=> Pyridoxine phosphate. ATP + Pyridoxine <=> ADP + Pyridoxine phosphate (R01909, EC 2.7.1.35). Catalysed by pyridoxine kinase: 138961996.
* Pyridoxine <=> Pyridoxine phosphate. Pyridoxine + Orthophosphate <=> Pyridoxine phosphate + H2O (R01911, EC 3.1.3.74). Catalysed by pyridoxal phosphate phosphatase PHOSPHO2: 138982445.
* L-Cysteine => [Enzyme]-S-sulfanylcysteine. [Enzyme]-cysteine + L-Cysteine <=> [Enzyme]-S-sulfanylcysteine + L-Alanine (R07460, EC 2.8.1.7). Catalysed by cysteine desulfurase: 138967240.
* Retinol <=> Retinal. Retinol + NADP+ <=> Retinal + NADPH + H+ (R08379, EC 1.1.1.300). Catalysed by short-chain dehydrogenase/reductase 3: 138978300.
* 7,8-Dihydrobiopterin => Tetrahydrobiopterin. Tetrahydrobiopterin + NADP+ <=> 7,8-Dihydrobiopterin + NADPH + H+ (R11765, EC 1.5.1.3). Catalysed by dihydrofolate reductase: 138953778.
* THF-polyglutamate <=> THF-polyglutamate. ATP + THF-polyglutamate(n) + L-Glutamate <=> ADP + Orthophosphate + THF-polyglutamate(n+1) (R04241, EC 6.3.2.17). Catalysed by folylpolyglutamate synthase: 138948719.
* THF-polyglutamate => Tetrahydrofolate. THF-polyglutamate + (n-1) H2O <=> Tetrahydrofolate + (n-1) L-Glutamate (R04242, EC 3.4.19.9). Catalysed by gamma-glutamyl hydrolase: 138960117, 138960195.

[Modules complete in this genome]
* Ubiquinone biosynthesis, eukaryotes, 4-hydroxybenzoate + polyprenyl-PP => ubiquinone (M00128)
* Adenine ribonucleotide biosynthesis, IMP => ADP,ATP (M00049)
* Pyrimidine ribonucleotide biosynthesis, UMP => UDP/UTP,CDP/CTP (M00052)
* Glutathione biosynthesis, glutamate => glutathione (M00118)
* Coenzyme A biosynthesis, pantothenate => CoA (M00120)
* Heme biosynthesis, animals and fungi, glycine => heme (M00868)
* Tetrahydrobiopterin biosynthesis, GTP => BH4 (M00842)
* Lipoic acid biosynthesis, eukaryotes, octanoyl-ACP => dihydrolipoyl-H (M00882)
* Lipoic acid biosynthesis, animals and bacteria, octanoyl-ACP => dihydrolipoyl-H => dihydrolipoyl-E2 (M00883)
* Molybdenum cofactor biosynthesis, GTP => molybdenum cofactor (M00880)
* NAD biosynthesis, tryptophan => quinolinate => NAD (M00912)
